One subsystem of EMBL GEMs Pseudomonas alcaligenes NEB 585, a genome-scale metabolic model of Pseudomonas alcaligenes NEB 585: 43 reactions and 48 genes.
The model file names no subsystems; reactions are grouped by the subsystem or pathway that their identifiers have in BiGG, VMH, KEGG or MetaCyc, so a group may be only a fragment of its pathway.

1. 2 Phosphoglycolate transport inout via proton symport
   H+ [extracellular space] + 2-Phosphoglycolate [extracellular space] <-> 2-Phosphoglycolate [cytosol] + H+ [cytosol]

2. 4-hydroxy-L-threonine transport
   4-Hydroxy-L-threonine [extracellular space] <-> 4-Hydroxy-L-threonine [periplasm]
   Genes: WP_061905361.1

3. Cadminum transport out via antiport
   Cadmium [cytosol] + H+ [extracellular space] + Potassium [extracellular space] -> H+ [cytosol] + Potassium [cytosol] + Cadmium [extracellular space]

4. Citrate transport in via Ni complex
   Citrate [extracellular space] + H+ [extracellular space] + Nickel [extracellular space] -> Citrate [cytosol] + H+ [cytosol] + Nickel [cytosol]

5. Cobalt (Co+2) transport via diffusion (extracellular to cytoplasm)
   Co2+ [cytosol] <-> Co2+ [extracellular space]
   Genes: WP_061904665.1

6. Copper export via ATPase, EC 3.6.3.4
   ATP [cytosol] + Cu2+ [cytosol] + H2O [cytosol] -> ADP [cytosol] + H+ [cytosol] + Phosphate [cytosol] + Cu2+ [extracellular space]
   Genes: WP_061903537.1

7. D-alanine transport via proton symport
   D-Alanine [extracellular space] + H+ [extracellular space] <-> D-Alanine [cytosol] + H+ [cytosol]
   Genes: WP_061902741.1 or WP_061903081.1

8. Ethanolamine transport inout via proton symport
   Ethanolamine [extracellular space] + H+ [extracellular space] -> Ethanolamine [cytosol] + H+ [cytosol]
   Genes: WP_061903495.1

9. Iron (II) transport via ABC system
   ATP [cytosol] + H2O [cytosol] + Fe2+ [extracellular space] -> ADP [cytosol] + Fe2+ [cytosol] + H+ [cytosol] + Phosphate [cytosol]
   Genes: WP_061903298.1 or (WP_061902547.1 and WP_061904008.1)

10. Iron (III) transport via ABC system, EC 3.6.3.30
   ATP [cytosol] + H2O [cytosol] + Fe3+ [extracellular space] -> ADP [cytosol] + Fe3+ [cytosol] + H+ [cytosol] + Phosphate [cytosol]
   Genes: WP_061902547.1 and WP_061904008.1

11. L-glutamate transport via ABC system, EC 3.6.3.21
   ATP [cytosol] + H2O [cytosol] + L-Glutamate [extracellular space] -> ADP [cytosol] + L-Glutamate [cytosol] + H+ [cytosol] + Phosphate [cytosol]
   Genes: WP_021702080.1 and WP_021702081.1

12. L glutamate transport via proton symport  reversible
   L-Glutamate [extracellular space] + H+ [extracellular space] <-> L-Glutamate [cytosol] + H+ [cytosol]
   Genes: WP_061903544.1

13. Na+/glutamate symport
   L-Glutamate [extracellular space] + Sodium [extracellular space] -> L-Glutamate [cytosol] + Sodium [cytosol]
   Genes: WP_061903544.1

14. Glycine transport via ABC system
   ATP [cytosol] + H2O [cytosol] + Glycine [periplasm] -> ADP [cytosol] + Glycine [cytosol] + H+ [cytosol] + Phosphate [cytosol]
   Genes: WP_021700287.1 and WP_021700288.1 and WP_021700290.1 and WP_061905187.1

15. Glycine betaine transport via proton symport, reversible
   Glycine betaine [extracellular space] + H+ [extracellular space] <-> Glycine betaine [cytosol] + H+ [cytosol]

16. Hexadecanoate transport via proton symport
   H+ [extracellular space] + Hexadecanoate (n-C16:0) [extracellular space] -> H+ [cytosol] + Hexadecanoate (n-C16:0) [cytosol]
   Genes: WP_061903898.1

17. Hexadecanoate transport via proton symport
   H+ [periplasm] + Hexadecanoate (n-C16:0) [periplasm] -> H+ [cytosol] + Hexadecanoate (n-C16:0) [cytosol]
   Genes: WP_061903898.1 or WP_061904705.1

18. L isoleucine reversible transport via proton symport
   H+ [extracellular space] + L-Isoleucine [extracellular space] <-> H+ [cytosol] + L-Isoleucine [cytosol]
   Genes: WP_061904350.1

19. Potassium ABC transporter, EC 3.6.3.12
   ATP [cytosol] + H2O [cytosol] + Potassium [extracellular space] -> ADP [cytosol] + H+ [cytosol] + Potassium [cytosol] + Phosphate [cytosol]
   Genes: WP_061904357.1 and WP_061904358.1 and WP_061904359.1

20. L leucine reversible transport via proton symport
   H+ [extracellular space] + L-Leucine [extracellular space] <-> H+ [cytosol] + L-Leucine [cytosol]
   Genes: WP_061904350.1

21. L-leucine transport in via sodium symport
   L-Leucine [periplasm] + Sodium [periplasm] <-> L-Leucine [cytosol] + Sodium [cytosol]
   Genes: WP_061904350.1

22. L lysine transport out via proton antiport reversible
   L-Lysine [cytosol] + H+ [extracellular space] -> H+ [cytosol] + L-Lysine [extracellular space]
   Genes: WP_061904914.1

23. Malate transport via diffusion (periplasm to cytosol)
   H+ [periplasm] + L-Malate [periplasm] <-> H+ [cytosol] + L-Malate [cytosol]

24. L-methionine transport via ABC system
   ATP [cytosol] + H2O [cytosol] + L-Methionine [extracellular space] -> ADP [cytosol] + H+ [cytosol] + L-Methionine [cytosol] + Phosphate [cytosol]
   Genes: WP_061902885.1 and WP_061902886.1 and WP_061905610.1

25. Magnesium transport in/out via permease (no H+)
   Magnesium [extracellular space] -> Magnesium [cytosol]
   Genes: WP_021700539.1 or WP_061904665.1

26. NADH: quinone oxidoreductas, NQR-type
   4 H+ [cytosol] + Sodium [cytosol] + NADH [cytosol] + Ubiquinone-8 [cytosol] -> NAD+ [cytosol] + Ubiquinol-8 [cytosol] + 3 H+ [periplasm] + Sodium [periplasm]
   Genes: WP_021700500.1 and WP_021700501.1 and WP_061904716.1 and WP_061904717.1 and WP_061904718.1 and WP_061904719.1

27. Sodium proton antiporter (H:NA is 2)
   Sodium [cytosol] + 2 H+ [extracellular space] -> 2 H+ [cytosol] + Sodium [extracellular space]
   Genes: WP_061904559.1

28. Ammonia ireversible transport (periplasm)
   H+ [periplasm] + Ammonium [periplasm] -> H+ [cytosol] + Ammonium [cytosol]
   Genes: WP_061902670.1

29. Octadecanoate transport via proton symport
   H+ [extracellular space] + Octadecanoate (n-C18:0) [extracellular space] -> H+ [cytosol] + Octadecanoate (n-C18:0) [cytosol]
   Genes: WP_061903898.1

30. Octadecanoate transport via proton symport
   H+ [periplasm] + Octadecanoate (n-C18:0) [periplasm] -> H+ [cytosol] + Octadecanoate (n-C18:0) [cytosol]
   Genes: WP_021701584.1

31. Octadecenoate transport via proton symport
   H+ [periplasm] + Octadecenoate (n-C18:1) [periplasm] -> H+ [cytosol] + Octadecenoate (n-C18:1) [cytosol]
   Genes: WP_021701584.1

32. Phosphate transport in/out via three Na+ symporter
   3 Sodium [extracellular space] + Phosphate [extracellular space] -> 3 Sodium [cytosol] + Phosphate [cytosol]
   Genes: WP_061902906.1

33. Putrescine transport via ABC system, EC 3.6.3.31
   ATP [cytosol] + H2O [cytosol] + Putrescine [extracellular space] -> ADP [cytosol] + H+ [cytosol] + Phosphate [cytosol] + Putrescine [cytosol]
   Genes: (WP_021701167.1 and WP_061903590.1 and WP_061903591.1 and WP_061903592.1) or (WP_061902623.1 and WP_061903011.1 and WP_061903012.1 and WP_061903013.1)

34. Sulfate transport in via proton symport
   H+ [extracellular space] + Sulfate [extracellular space] -> H+ [cytosol] + Sulfate [cytosol]
   Genes: WP_061905726.1

35. Spermidine transport via ABC system, EC 3.6.3.31
   ATP [cytosol] + H2O [cytosol] + Spermidine [extracellular space] -> ADP [cytosol] + H+ [cytosol] + Phosphate [cytosol] + Spermidine [cytosol]
   Genes: (WP_021701167.1 and WP_061903590.1 and WP_061903591.1 and WP_061903592.1) or (WP_061902623.1 and WP_061903011.1 and WP_061903012.1 and WP_061903013.1)

36. Sulfur diffusion
   Sulfur [extracellular space] <-> Sulfur [cytosol]
   Genes: none (spontaneous)

37. Sulfate transport via ABC system, EC 3.6.3.25
   ATP [cytosol] + H2O [cytosol] + Sulfate [extracellular space] -> ADP [cytosol] + H+ [cytosol] + Phosphate [cytosol] + Sulfate [cytosol]
   Genes: WP_061904158.1

38. Trehalose transport via PEP:Pyr PTS, EC 2.7.1.69
   Phosphoenolpyruvate [cytosol] + Trehalose [extracellular space] -> Pyruvate [cytosol] + Alpha,alpha'-Trehalose 6-phosphate [cytosol]

39. Thiosulfate transport via ABC system, EC 3.6.3.25
   ATP [cytosol] + H2O [cytosol] + Thiosulfate [extracellular space] -> ADP [cytosol] + H+ [cytosol] + Phosphate [cytosol] + Thiosulfate [cytosol]
   Genes: WP_061904158.1

40. Tetradecanoate transport via proton symport
   H+ [extracellular space] + Tetradecanoate (n-C14:0) [extracellular space] -> H+ [cytosol] + Tetradecanoate (n-C14:0) [cytosol]
   Genes: WP_061903898.1

41. L valine reversible transport via proton symport
   H+ [extracellular space] + L-Valine [extracellular space] <-> H+ [cytosol] + L-Valine [cytosol]
   Genes: WP_061904350.1

42. Nitrate transport in via proton symport
   H+ [extracellular space] + Nitrate [extracellular space] -> H+ [cytosol] + Nitrate [cytosol]
   Genes: WP_061904498.1

43. Nitrate transport in via proton symport
   Nitrate [cytosol] + H+ [extracellular space] -> H+ [cytosol] + Nitrate [extracellular space]

Subsystem: Transport